Metabolic pathways - Paenibacillus sp. FSL R5-0912 (part 2 of 8)
KEGG pathway paeq01100
Organism: Paenibacillus sp. FSL R5-0912 (Prokaryotes > Bacteria > Bacilli > Paenibacillus)
Genes are placed on KEGG's reference pathway by orthology. The organism may not use every step.

[Methionine biosynthesis, aspartate => homoserine => methionine (module M00017, complete in this genome)]
(8) L-Cystathionine <=> L-Homocysteine. L-Cystathionine + H2O <=> L-Homocysteine + Ammonia + Pyruvate (R01286, EC 4.4.1.13). Catalysed by cysteine-S-conjugate beta-lyase: R50912_11795.
(9) L-Homocysteine <=> L-Methionine. 5-Methyltetrahydrofolate + L-Homocysteine <=> Tetrahydrofolate + L-Methionine (R00946, EC 2.1.1.13). Catalysed by 5-methyltetrahydrofolate--homocysteine methyltransferase: R50912_18930; methionine synthase / methylenetetrahydrofolate reductase (NADH): R50912_14840. Alternatively: 5-Methyltetrahydropteroyltri-L-glutamate + L-Homocysteine <=> Tetrahydropteroyltri-L-glutamate + L-Methionine (R04405, EC 2.1.1.14). Catalysed by 5-methyltetrahydropteroyltriglutamate--homocysteine methyltransferase: R50912_23140.

[Riboflavin biosynthesis, plants and bacteria, GTP => riboflavin/FMN/FAD (module M00125, complete in this genome)]
(1) GTP <=> 2,5-Diamino-6-(5-phospho-D-ribosylamino)pyrimidin-4(3H)-one. GTP + 4 H2O <=> Formate + 2,5-Diamino-6-(5-phospho-D-ribosylamino)pyrimidin-4(3H)-one + 2 Orthophosphate (R00425, EC 3.5.4.25). Catalysed by GTP cyclohydrolase II: R50912_16160; 3,4-dihydroxy 2-butanone 4-phosphate synthase / GTP cyclohydrolase II: R50912_22210.
(2) 2,5-Diamino-6-(5-phospho-D-ribosylamino)pyrimidin-4(3H)-one <=> 5-Amino-6-(5'-phosphoribosylamino)uracil. 2,5-Diamino-6-(5-phospho-D-ribosylamino)pyrimidin-4(3H)-one + H2O <=> 5-Amino-6-(5'-phosphoribosylamino)uracil + Ammonia (R03459, EC 3.5.4.26). Catalysed by diaminohydroxyphosphoribosylaminopyrimidine deaminase / 5-amino-6-(5-phosphoribosylamino)uracil reductase: R50912_22220.
(3) 5-Amino-6-(5'-phosphoribosylamino)uracil <=> 5-Amino-6-(5'-phospho-D-ribitylamino)uracil. 5-Amino-6-(5'-phospho-D-ribitylamino)uracil + NADP+ <=> 5-Amino-6-(5'-phosphoribosylamino)uracil + NADPH + H+ (R03458, EC 1.1.1.193). Catalysed by diaminohydroxyphosphoribosylaminopyrimidine deaminase / 5-amino-6-(5-phosphoribosylamino)uracil reductase: R50912_22220.
(4) 5-Amino-6-(5'-phospho-D-ribitylamino)uracil <=> 5-Amino-6-(1-D-ribitylamino)uracil. 5-Amino-6-(5'-phospho-D-ribitylamino)uracil + H2O <=> 5-Amino-6-(1-D-ribitylamino)uracil + Orthophosphate (R07280, EC 3.1.3.104). Catalysed by 5-amino-6-(5-phospho-D-ribitylamino)uracil phosphatase: R50912_28585.
(5) New starting compound: D-Ribulose 5-phosphate <=> L-3,4-Dihydroxybutan-2-one 4-phosphate. D-Ribulose 5-phosphate <=> L-3,4-Dihydroxybutan-2-one 4-phosphate + Formate (R07281, EC 4.1.99.12). Catalysed by 3,4-dihydroxy 2-butanone 4-phosphate synthase / GTP cyclohydrolase II: R50912_22210.
(6) 5-Amino-6-(1-D-ribitylamino)uracil + L-3,4-Dihydroxybutan-2-one 4-phosphate <=> 6,7-Dimethyl-8-(D-ribityl)lumazine. 5-Amino-6-(1-D-ribitylamino)uracil + L-3,4-Dihydroxybutan-2-one 4-phosphate <=> 6,7-Dimethyl-8-(D-ribityl)lumazine + 2 H2O + Orthophosphate (R04457, EC 2.5.1.78). Catalysed by 6,7-dimethyl-8-ribityllumazine synthase: ribH (R50912_22205).
(7) 6,7-Dimethyl-8-(D-ribityl)lumazine <=> Riboflavin. 2 6,7-Dimethyl-8-(D-ribityl)lumazine <=> Riboflavin + 5-Amino-6-(1-D-ribitylamino)uracil (R00066, EC 2.5.1.9). Catalysed by riboflavin synthase: R50912_22215.
(8) Riboflavin <=> FMN. ATP + Riboflavin <=> ADP + FMN (R00549, EC 2.7.1.26). Catalysed by riboflavin kinase / FMN adenylyltransferase: R50912_19770.
(9) FMN <=> FAD. ATP + FMN <=> Diphosphate + FAD (R00161, EC 2.7.7.2). Catalysed by riboflavin kinase / FMN adenylyltransferase: R50912_19770.

[C5 isoprenoid biosynthesis, non-mevalonate pathway (module M00096, complete in this genome)]
(1) D-Glyceraldehyde 3-phosphate + Pyruvate <=> 1-Deoxy-D-xylulose 5-phosphate. Pyruvate + D-Glyceraldehyde 3-phosphate <=> 1-Deoxy-D-xylulose 5-phosphate + CO2 (R05636, EC 2.2.1.7). Catalysed by 1-deoxy-D-xylulose-5-phosphate synthase: R50912_22740.
(2) 1-Deoxy-D-xylulose 5-phosphate <=> 2-C-Methyl-D-erythritol 4-phosphate. 2-C-Methyl-D-erythritol 4-phosphate + NADP+ <=> 1-Deoxy-D-xylulose 5-phosphate + NADPH + H+ (R05688, EC 1.1.1.267). Catalysed by 1-deoxy-D-xylulose-5-phosphate reductoisomerase: R50912_19830.
(3) 2-C-Methyl-D-erythritol 4-phosphate <=> 4-(Cytidine 5'-diphospho)-2-C-methyl-D-erythritol. 2-C-Methyl-D-erythritol 4-phosphate + CTP <=> 4-(Cytidine 5'-diphospho)-2-C-methyl-D-erythritol + Diphosphate (R05633, EC 2.7.7.60). Catalysed by 2-C-methyl-D-erythritol 4-phosphate cytidylyltransferase: R50912_30940.
(4) 4-(Cytidine 5'-diphospho)-2-C-methyl-D-erythritol <=> 2-Phospho-4-(cytidine 5'-diphospho)-2-C-methyl-D-erythritol. 4-(Cytidine 5'-diphospho)-2-C-methyl-D-erythritol + ATP <=> 2-Phospho-4-(cytidine 5'-diphospho)-2-C-methyl-D-erythritol + ADP (R05634, EC 2.7.1.148). Catalysed by 4-diphosphocytidyl-2-C-methyl-D-erythritol kinase: ipk (R50912_00175).
(5) 2-Phospho-4-(cytidine 5'-diphospho)-2-C-methyl-D-erythritol <=> 2-C-Methyl-D-erythritol 2,4-cyclodiphosphate. 2-Phospho-4-(cytidine 5'-diphospho)-2-C-methyl-D-erythritol <=> 2-C-Methyl-D-erythritol 2,4-cyclodiphosphate + CMP (R05637, EC 4.6.1.12). Catalysed by 2-C-methyl-D-erythritol 2,4-cyclodiphosphate synthase: R50912_30935.
(6) 2-C-Methyl-D-erythritol 2,4-cyclodiphosphate <=> 1-Hydroxy-2-methyl-2-butenyl 4-diphosphate. 2-C-Methyl-D-erythritol 2,4-cyclodiphosphate + 2 Reduced ferredoxin <=> 1-Hydroxy-2-methyl-2-butenyl 4-diphosphate + H2O + 2 Oxidized ferredoxin (R08689, EC 1.17.7.1). Catalysed by (E)-4-hydroxy-3-methylbut-2-enyl-diphosphate synthase: R50912_27425. Alternatively: 1-Hydroxy-2-methyl-2-butenyl 4-diphosphate + H2O + Oxidized flavodoxin <=> 2-C-Methyl-D-erythritol 2,4-cyclodiphosphate + Reduced flavodoxin (R10859, EC 1.17.7.3). Catalysed by (E)-4-hydroxy-3-methylbut-2-enyl-diphosphate synthase: R50912_27425.
(7) 1-Hydroxy-2-methyl-2-butenyl 4-diphosphate <=> Isopentenyl diphosphate. 1-Hydroxy-2-methyl-2-butenyl 4-diphosphate + 2 Reduced ferredoxin + 2 H+ <=> Isopentenyl diphosphate + 2 Oxidized ferredoxin + H2O (R05884, EC 1.17.7.4). Catalysed by 4-hydroxy-3-methylbut-2-en-1-yl diphosphate reductase: R50912_09785.
(8) Isopentenyl diphosphate <=> Dimethylallyl diphosphate (R01123, EC 5.3.3.2). Catalysed by isopentenyl-diphosphate Delta-isomerase: R50912_31830.

[Heme biosynthesis, bacteria, glutamyl-tRNA => coproporphyrin III => heme (module M00926, complete in this genome)]
(1) L-Glutamyl-tRNA(Glu) <=> (S)-4-Amino-5-oxopentanoate. L-Glutamyl-tRNA(Glu) + NADPH + H+ <=> (S)-4-Amino-5-oxopentanoate + tRNA(Glu) + NADP+ (R04109, EC 1.2.1.70). Catalysed by glutamyl-tRNA reductase: R50912_27085.
(2) (S)-4-Amino-5-oxopentanoate <=> 5-Aminolevulinate. 5-Aminolevulinate <=> (S)-4-Amino-5-oxopentanoate (R02272, EC 5.4.3.8). Catalysed by glutamate-1-semialdehyde 2,1-aminomutase: R50912_03250, R50912_27050.
(3) 5-Aminolevulinate <=> Porphobilinogen. 2 5-Aminolevulinate <=> Porphobilinogen + 2 H2O (R00036, EC 4.2.1.24). Catalysed by porphobilinogen synthase: R50912_27055.
(4) Porphobilinogen <=> Hydroxymethylbilane. 4 Porphobilinogen + H2O <=> Hydroxymethylbilane + 4 Ammonia (R00084, EC 2.5.1.61). Catalysed by hydroxymethylbilane synthase: R50912_27065.
(5) Hydroxymethylbilane <=> Uroporphyrinogen III. Hydroxymethylbilane <=> Uroporphyrinogen III + H2O (R03165, EC 4.2.1.75). Catalysed by uroporphyrinogen-III synthase: R50912_32050; uroporphyrinogen III methyltransferase / synthase: R50912_27060.
(6) Uroporphyrinogen III <=> Coproporphyrinogen III. Uroporphyrinogen III <=> Coproporphyrinogen III + 4 CO2 (R03197, EC 4.1.1.37). Catalysed by uroporphyrinogen decarboxylase: R50912_12225, R50912_28490.
(7) Coproporphyrinogen III <=> Coproporphyrin III. Coproporphyrinogen III + 3 Oxygen <=> Coproporphyrin III + 3 Hydrogen peroxide (R04178, EC 1.3.3.15). Catalysed by protoporphyrinogen/coproporphyrinogen III oxidase: R50912_12235.
(8) Coproporphyrin III <=> Fe-coproporphyrin III. Fe-coproporphyrin III + 2 H+ <=> Coproporphyrin III + Fe2+ (R11329, EC 4.99.1.9). Catalysed by protoporphyrin/coproporphyrin ferrochelatase: R50912_12230.
(9) Fe-coproporphyrin III <=> Heme. Fe-coproporphyrin III + 2 Hydrogen peroxide <=> Heme + 2 CO2 + 4 H2O (R11522, EC 1.3.98.5). Catalysed by hydrogen peroxide-dependent heme synthase: R50912_28380.

[Lysine biosynthesis, DAP aminotransferase pathway, aspartate => lysine (module M00527, complete in this genome)]
(1) L-Aspartate <=> 4-Phospho-L-aspartate. Reaction R00480 (R50912_19720, R50912_22845), as in step 1 of module M00017.
(2) 4-Phospho-L-aspartate <=> L-Aspartate 4-semialdehyde. Reaction R02291 (R50912_15325), as in step 2 of module M00017.
(3) L-Aspartate 4-semialdehyde <=> (2S,4S)-4-Hydroxy-2,3,4,5-tetrahydrodipicolinate. L-Aspartate 4-semialdehyde + Pyruvate <=> (2S,4S)-4-Hydroxy-2,3,4,5-tetrahydrodipicolinate + H2O (R10147, EC 4.3.3.7). Catalysed by 4-hydroxy-tetrahydrodipicolinate synthase: R50912_19585, R50912_19715, R50912_28990.
(4) (2S,4S)-4-Hydroxy-2,3,4,5-tetrahydrodipicolinate <=> 2,3,4,5-Tetrahydrodipicolinate. 2,3,4,5-Tetrahydrodipicolinate + NAD+ + H2O <=> (2S,4S)-4-Hydroxy-2,3,4,5-tetrahydrodipicolinate + NADH + H+ (R04198, EC 1.17.1.8). Catalysed by 4-hydroxy-tetrahydrodipicolinate reductase: R50912_21765. Alternatively: 2,3,4,5-Tetrahydrodipicolinate + NADP+ + H2O <=> (2S,4S)-4-Hydroxy-2,3,4,5-tetrahydrodipicolinate + NADPH + H+ (R04199, EC 1.17.1.8). Catalysed by 4-hydroxy-tetrahydrodipicolinate reductase: R50912_21765.
(5) 2,3,4,5-Tetrahydrodipicolinate <=> LL-2,6-Diaminoheptanedioate. LL-2,6-Diaminoheptanedioate + 2-Oxoglutarate <=> 2,3,4,5-Tetrahydrodipicolinate + L-Glutamate + H2O (R07613, EC 2.6.1.83). Catalysed by LL-diaminopimelate aminotransferase: R50912_18550, R50912_25225.
(6) LL-2,6-Diaminoheptanedioate <=> meso-2,6-Diaminoheptanedioate (R02735, EC 5.1.1.7). Catalysed by diaminopimelate epimerase: R50912_14825.
(7) meso-2,6-Diaminoheptanedioate <=> L-Lysine. meso-2,6-Diaminoheptanedioate <=> L-Lysine + CO2 (R00451, EC 4.1.1.20). Catalysed by diaminopimelate decarboxylase: R50912_22245.

[Deoxyribonucleotide biosynthesis, ADP/GDP/CDP/UDP => dATP/dGTP/dCTP/dUTP (module M00053, complete in this genome)]
(1) ADP <=> dADP. dADP + Thioredoxin disulfide + H2O <=> Thioredoxin + ADP (R02017, EC 1.17.4.1). Catalysed by ribonucleoside-diphosphate reductase alpha chain: R50912_12765, R50912_26055; ribonucleoside-diphosphate reductase beta chain: R50912_26060.
(2) dADP <=> dATP. ATP + dADP <=> ADP + dATP (R01137, EC 2.7.4.6). Catalysed by nucleoside-diphosphate kinase: R50912_21915.
(3) New starting compound: GDP <=> dGDP. dGDP + Thioredoxin disulfide + H2O <=> GDP + Thioredoxin (R02019, EC 1.17.4.1). Catalysed by ribonucleoside-diphosphate reductase alpha chain: R50912_12765, R50912_26055; ribonucleoside-diphosphate reductase beta chain: R50912_26060.
(4) dGDP <=> dGTP. ATP + dGDP <=> ADP + dGTP (R01857, EC 2.7.4.6). Catalysed by nucleoside-diphosphate kinase: R50912_21915.
(5) New starting compound: CDP <=> dCDP. dCDP + Thioredoxin disulfide + H2O <=> Thioredoxin + CDP (R02024, EC 1.17.4.1). Catalysed by ribonucleoside-diphosphate reductase alpha chain: R50912_12765, R50912_26055; ribonucleoside-diphosphate reductase beta chain: R50912_26060.
(6) dCDP <=> dCTP. ATP + dCDP <=> ADP + dCTP (R02326, EC 2.7.4.6). Catalysed by nucleoside-diphosphate kinase: R50912_21915.
(7) New starting compound: UDP <=> dUDP. dUDP + Thioredoxin disulfide + H2O <=> Thioredoxin + UDP (R02018, EC 1.17.4.1). Catalysed by ribonucleoside-diphosphate reductase alpha chain: R50912_12765, R50912_26055; ribonucleoside-diphosphate reductase beta chain: R50912_26060.
(8) dUDP <=> dUTP. ATP + dUDP <=> ADP + dUTP (R02331, EC 2.7.4.6). Catalysed by nucleoside-diphosphate kinase: R50912_21915.

[PreQ1 biosynthesis, GTP => 7-Aminomethyl-7-deazaguanine (module M00988, complete in this genome)]
(1) GTP <=> Formamidopyrimidine nucleoside triphosphate. GTP + H2O <=> Formamidopyrimidine nucleoside triphosphate (R00428, EC 3.5.4.16). Catalysed by GTP cyclohydrolase IA: R50912_03165.
(2) Formamidopyrimidine nucleoside triphosphate <=> 2,5-Diaminopyrimidine nucleoside triphosphate. Formamidopyrimidine nucleoside triphosphate + H2O <=> 2,5-Diaminopyrimidine nucleoside triphosphate + Formate (R05046, EC 3.5.4.16). Catalysed by GTP cyclohydrolase IA: R50912_03165.
(3) 2,5-Diaminopyrimidine nucleoside triphosphate <=> 2,5-Diamino-6-(5'-triphosphoryl-3',4'-trihydroxy-2'-oxopentyl)-amino-4-oxopyrimidine (R05048, EC 3.5.4.16). Catalysed by GTP cyclohydrolase IA: R50912_03165.
(4) 2,5-Diamino-6-(5'-triphosphoryl-3',4'-trihydroxy-2'-oxopentyl)-amino-4-oxopyrimidine <=> 7,8-Dihydroneopterin 3'-triphosphate. 7,8-Dihydroneopterin 3'-triphosphate + H2O <=> 2,5-Diamino-6-(5'-triphosphoryl-3',4'-trihydroxy-2'-oxopentyl)-amino-4-oxopyrimidine (R04639, EC 3.5.4.16). Catalysed by GTP cyclohydrolase IA: R50912_03165.
(5) 7,8-Dihydroneopterin 3'-triphosphate <=> 6-Carboxy-5,6,7,8-tetrahydropterin. 7,8-Dihydroneopterin 3'-triphosphate + H2O <=> 6-Carboxy-5,6,7,8-tetrahydropterin + Acetaldehyde + Triphosphate (R09959, EC 4.1.2.50). Catalysed by 6-pyruvoyltetrahydropterin/6-carboxytetrahydropterin synthase: R50912_18395.
(6) 6-Carboxy-5,6,7,8-tetrahydropterin <=> 7-Carboxy-7-carbaguanine. 6-Carboxy-5,6,7,8-tetrahydropterin <=> 7-Carboxy-7-carbaguanine + Ammonia (R10002, EC 4.3.99.3). Catalysed by 7-carboxy-7-deazaguanine synthase: R50912_18390.
(7) 7-Carboxy-7-carbaguanine <=> 7-Cyano-7-carbaguanine. 2 ATP + Ammonia + 7-Carboxy-7-carbaguanine <=> 2 AMP + 2 Diphosphate + 7-Cyano-7-carbaguanine (R09978, EC 6.3.4.20). Catalysed by 7-cyano-7-deazaguanine synthase: R50912_18400.
(8) 7-Cyano-7-carbaguanine <=> 7-Aminomethyl-7-carbaguanine. 7-Aminomethyl-7-carbaguanine + 2 NADP+ <=> 7-Cyano-7-carbaguanine + 2 NADPH + 2 H+ (R07605, EC 1.7.1.13). Catalysed by 7-cyano-7-deazaguanine reductase: R50912_18405.

[Shikimate pathway, phosphoenolpyruvate + erythrose-4P => chorismate (module M00022, complete in this genome)]
(1) Phosphoenolpyruvate + D-Erythrose 4-phosphate <=> 2-Dehydro-3-deoxy-D-arabino-heptonate 7-phosphate. Phosphoenolpyruvate + D-Erythrose 4-phosphate + H2O <=> 2-Dehydro-3-deoxy-D-arabino-heptonate 7-phosphate + Orthophosphate (R01826, EC 2.5.1.54). Catalysed by 3-deoxy-7-phosphoheptulonate synthase: R50912_09790; 3-deoxy-7-phosphoheptulonate synthase / chorismate mutase: R50912_30055.
(2) 2-Dehydro-3-deoxy-D-arabino-heptonate 7-phosphate <=> 3-Dehydroquinate. 2-Dehydro-3-deoxy-D-arabino-heptonate 7-phosphate <=> 3-Dehydroquinate + Orthophosphate (R03083, EC 4.2.3.4). Catalysed by 3-dehydroquinate synthase: R50912_04790, R50912_21895.
(3) 3-Dehydroquinate <=> 3-Dehydroshikimate. 3-Dehydroquinate <=> 3-Dehydroshikimate + H2O (R03084, EC 4.2.1.10). Catalysed by 3-dehydroquinate dehydratase I: R50912_04375.
(4) 3-Dehydroshikimate <=> Shikimate. Shikimate + NADP+ <=> 3-Dehydroshikimate + NADPH + H+ (R02413, EC 1.1.1.25). Catalysed by shikimate dehydrogenase: R50912_08445.
(5) Shikimate <=> Shikimate 3-phosphate. ATP + Shikimate <=> ADP + Shikimate 3-phosphate (R02412, EC 2.7.1.71). Catalysed by shikimate kinase: R50912_14600.
(6) Shikimate 3-phosphate <=> 5-O-(1-Carboxyvinyl)-3-phosphoshikimate. Phosphoenolpyruvate + Shikimate 3-phosphate <=> Orthophosphate + 5-O-(1-Carboxyvinyl)-3-phosphoshikimate (R03460, EC 2.5.1.19). Catalysed by 3-phosphoshikimate 1-carboxyvinyltransferase: R50912_14610, R50912_24670.
(7) 5-O-(1-Carboxyvinyl)-3-phosphoshikimate <=> Chorismate. 5-O-(1-Carboxyvinyl)-3-phosphoshikimate <=> Chorismate + Orthophosphate (R01714, EC 4.2.3.5). Catalysed by chorismate synthase: R50912_21900.

[UDP-MurNAc biosynthesis, Fru-6P => UDP-MurNAc (module M00995, complete in this genome)]
(1) D-Fructose 6-phosphate <=> D-Glucosamine 6-phosphate. L-Glutamine + D-Fructose 6-phosphate <=> L-Glutamate + D-Glucosamine 6-phosphate (R00768, EC 2.6.1.16). Catalysed by glutamine---fructose-6-phosphate transaminase (isomerizing): R50912_30330.
(2) D-Glucosamine 6-phosphate <=> alpha-D-Glucosamine 1-phosphate. alpha-D-Glucosamine 1-phosphate <=> D-Glucosamine 6-phosphate (R02060, EC 5.4.2.10). Catalysed by phosphoglucosamine mutase: R50912_30335.
(3) alpha-D-Glucosamine 1-phosphate <=> N-Acetyl-alpha-D-glucosamine 1-phosphate. Acetyl-CoA + alpha-D-Glucosamine 1-phosphate <=> CoA + N-Acetyl-alpha-D-glucosamine 1-phosphate (R05332, EC 2.3.1.157). Catalysed by bifunctional UDP-N-acetylglucosamine pyrophosphorylase / glucosamine-1-phosphate N-acetyltransferase: glmU (R50912_00190).
(4) N-Acetyl-alpha-D-glucosamine 1-phosphate <=> UDP-N-acetyl-alpha-D-glucosamine. UTP + N-Acetyl-alpha-D-glucosamine 1-phosphate <=> Diphosphate + UDP-N-acetyl-alpha-D-glucosamine (R00416, EC 2.7.7.23). Catalysed by bifunctional UDP-N-acetylglucosamine pyrophosphorylase / glucosamine-1-phosphate N-acetyltransferase: glmU.
(5) UDP-N-acetyl-alpha-D-glucosamine <=> UDP-N-acetyl-3-(1-carboxyvinyl)-D-glucosamine. Phosphoenolpyruvate + UDP-N-acetyl-alpha-D-glucosamine <=> UDP-N-acetyl-3-(1-carboxyvinyl)-D-glucosamine + Orthophosphate (R00660, EC 2.5.1.7). Catalysed by UDP-N-acetylglucosamine 1-carboxyvinyltransferase: R50912_00590, R50912_25435, R50912_31700.
(6) UDP-N-acetyl-3-(1-carboxyvinyl)-D-glucosamine <=> UDP-N-acetylmuramate. UDP-N-acetylmuramate + NAD+ <=> UDP-N-acetyl-3-(1-carboxyvinyl)-D-glucosamine + NADH + H+ (R03191, EC 1.3.1.98). Catalysed by UDP-N-acetylmuramate dehydrogenase: murB (R50912_18430). Alternatively: UDP-N-acetylmuramate + NADP+ <=> UDP-N-acetyl-3-(1-carboxyvinyl)-D-glucosamine + NADPH + H+ (R03192, EC 1.3.1.98). Catalysed by UDP-N-acetylmuramate dehydrogenase: murB.

[Tryptophan biosynthesis, chorismate => tryptophan (module M00023, complete in this genome)]
(1) Chorismate <=> Anthranilate. Chorismate + Ammonia <=> Anthranilate + Pyruvate + H2O (R00985, EC 4.1.3.27). Catalysed by anthranilate synthase component I: R50912_08990, R50912_21885; anthranilate synthase component II: R50912_08995. Alternatively: Chorismate + L-Glutamine <=> Anthranilate + Pyruvate + L-Glutamate (R00986, EC 4.1.3.27). Catalysed by anthranilate synthase component I: R50912_08990, R50912_21885; anthranilate synthase component II: R50912_08995.
(2) Anthranilate <=> N-(5-Phospho-D-ribosyl)anthranilate. N-(5-Phospho-D-ribosyl)anthranilate + Diphosphate <=> Anthranilate + 5-Phospho-alpha-D-ribose 1-diphosphate (R01073, EC 2.4.2.18). Catalysed by anthranilate phosphoribosyltransferase: R50912_16835, R50912_21880.
(3) N-(5-Phospho-D-ribosyl)anthranilate <=> 1-(2-Carboxyphenylamino)-1-deoxy-D-ribulose 5-phosphate (R03509, EC 5.3.1.24). Catalysed by phosphoribosylanthranilate isomerase: R50912_21870.
(4) 1-(2-Carboxyphenylamino)-1-deoxy-D-ribulose 5-phosphate <=> Indoleglycerol phosphate. 1-(2-Carboxyphenylamino)-1-deoxy-D-ribulose 5-phosphate <=> Indoleglycerol phosphate + CO2 + H2O (R03508, EC 4.1.1.48). Catalysed by indole-3-glycerol phosphate synthase: R50912_21875.
(5) Indoleglycerol phosphate <=> L-Tryptophan. L-Serine + Indoleglycerol phosphate <=> L-Tryptophan + D-Glyceraldehyde 3-phosphate + H2O (R02722, EC 4.2.1.20). Catalysed by tryptophan synthase alpha chain: R50912_21860; tryptophan synthase beta chain: R50912_09015, R50912_21865.

[Pyrimidine degradation, uracil => beta-alanine, thymine => 3-aminoisobutanoate (module M00046, complete in this genome)]
(1) Uracil <=> 5,6-Dihydrouracil. 5,6-Dihydrouracil + NAD+ <=> Uracil + NADH + H+ (R00977, EC 1.3.1.1). Catalysed by dihydropyrimidine dehydrogenase (NAD+) subunit PreT: R50912_32300; dihydropyrimidine dehydrogenase (NAD+) subunit PreA: R50912_32295.
(2) 5,6-Dihydrouracil <=> 3-Ureidopropionate. 5,6-Dihydrouracil + H2O <=> 3-Ureidopropionate (R02269, EC 3.5.2.2). Catalysed by dihydropyrimidinase: R50912_32290.
(3) 3-Ureidopropionate <=> beta-Alanine. 3-Ureidopropionate + H2O <=> beta-Alanine + CO2 + Ammonia (R00905, EC 3.5.1.6). Catalysed by beta-ureidopropionase / N-carbamoyl-L-amino-acid hydrolase: R50912_01280, R50912_05560.
(4) New starting compound: Thymine <=> (R)-5,6-Dihydrothymine. (R)-5,6-Dihydrothymine + NAD+ <=> Thymine + NADH + H+ (R11026, EC 1.3.1.1). Catalysed by dihydropyrimidine dehydrogenase (NAD+) subunit PreT: R50912_32300; dihydropyrimidine dehydrogenase (NAD+) subunit PreA: R50912_32295.
(5) (R)-5,6-Dihydrothymine <=> (R)-3-Ureidoisobutyrate. (R)-5,6-Dihydrothymine + H2O <=> (R)-3-Ureidoisobutyrate (R03055, EC 3.5.2.2). Catalysed by dihydropyrimidinase: R50912_32290.
(6) (R)-3-Ureidoisobutyrate <=> (R)-3-Amino-2-methylpropanoate. (R)-3-Ureidoisobutyrate + H2O <=> (R)-3-Amino-2-methylpropanoate + CO2 + Ammonia (R04666, EC 3.5.1.6). Catalysed by beta-ureidopropionase / N-carbamoyl-L-amino-acid hydrolase: R50912_01280, R50912_05560.

[NAD biosynthesis, aspartate => quinolinate => NAD (module M00115, complete in this genome)]
(1) L-Aspartate <=> Iminoaspartate. L-Aspartate + Oxygen <=> Iminoaspartate + Hydrogen peroxide (R00481, EC 1.4.3.16). Catalysed by L-aspartate oxidase: R50912_00310.
(2) Iminoaspartate <=> Quinolinate. Quinolinate + 2 H2O + Orthophosphate <=> Iminoaspartate + Glycerone phosphate (R04292, EC 2.5.1.72). Catalysed by quinolinate synthase: R50912_00305.
(3) Quinolinate <=> Nicotinate D-ribonucleotide. Nicotinate D-ribonucleotide + Diphosphate + CO2 <=> Quinolinate + 5-Phospho-alpha-D-ribose 1-diphosphate (R03348, EC 2.4.2.19). Catalysed by nicotinate-nucleotide pyrophosphorylase (carboxylating): R50912_00315.
(4) Nicotinate D-ribonucleotide <=> Deamino-NAD+. ATP + Nicotinate D-ribonucleotide <=> Diphosphate + Deamino-NAD+ (R03005, EC 2.7.7.1, 2.7.7.18). Catalysed by nicotinate-nucleotide adenylyltransferase: nadD (R50912_08455); HTH-type transcriptional regulator, transcriptional repressor of NAD biosynthesis genes: R50912_33515.
(5) Deamino-NAD+ <=> NAD+. ATP + Deamino-NAD+ + Ammonia <=> AMP + Diphosphate + NAD+ (R00189, EC 6.3.1.5). Catalysed by NAD+ synthase: R50912_03100. Alternatively: ATP + Deamino-NAD+ + L-Glutamine + H2O <=> AMP + Diphosphate + NAD+ + L-Glutamate (R00257, EC 6.3.5.1). Catalysed by NAD+ synthase (glutamine-hydrolysing): R50912_23405.

[Pyrimidine deoxyribonucleotide biosynthesis, UDP => dTTP (module M00938, complete in this genome)]
(1) UDP <=> dUDP. Reaction R02018 (R50912_12765, R50912_26055, R50912_26060), as in step 7 of module M00053.
(2) dUDP <=> dUTP. Reaction R02331 (R50912_21915), as in step 8 of module M00053.
(3) dUTP <=> dUMP. dUTP + H2O <=> dUMP + Diphosphate (R02100, EC 3.6.1.23). Catalysed by dUTP diphosphatase: R50912_19745.
(4) dUMP <=> dTMP. dUMP + 5,10-Methylenetetrahydrofolate <=> Dihydrofolate + dTMP (R02101, EC 2.1.1.45). Catalysed by thymidylate synthase: R50912_18820.
(5) dTMP <=> dTDP. ATP + dTMP <=> ADP + dTDP (R02094, EC 2.7.4.9). Catalysed by dTMP kinase: R50912_00090.
(6) dTDP <=> dTTP. ATP + dTDP <=> ADP + dTTP (R02093, EC 2.7.4.6). Catalysed by nucleoside-diphosphate kinase: R50912_21915.

[Ornithine biosynthesis, glutamate => ornithine (module M00028, complete in this genome)]
(1) L-Glutamate <=> N-Acetyl-L-glutamate. Acetyl-CoA + L-Glutamate <=> CoA + N-Acetyl-L-glutamate (R00259, EC 2.3.1.1). Catalysed by amino-acid N-acetyltransferase: R50912_25930; glutamate N-acetyltransferase / amino-acid N-acetyltransferase: R50912_31465; N-acetylglutamate synthase: R50912_02365.
(2) N-Acetyl-L-glutamate <=> N-Acetyl-L-glutamate 5-phosphate. ATP + N-Acetyl-L-glutamate <=> ADP + N-Acetyl-L-glutamate 5-phosphate (R02649, EC 2.7.2.8). Catalysed by acetylglutamate kinase: R50912_31460.
(3) N-Acetyl-L-glutamate 5-phosphate <=> N-Acetyl-L-glutamate 5-semialdehyde. N-Acetyl-L-glutamate 5-semialdehyde + Orthophosphate + NADP+ <=> N-Acetyl-L-glutamate 5-phosphate + NADPH + H+ (R03443, EC 1.2.1.38). Catalysed by N-acetyl-gamma-glutamyl-phosphate reductase: argC (R50912_31470).
(4) N-Acetyl-L-glutamate 5-semialdehyde <=> N-Acetylornithine. N-Acetylornithine + 2-Oxoglutarate <=> N-Acetyl-L-glutamate 5-semialdehyde + L-Glutamate (R02283, EC 2.6.1.11). Catalysed by acetylornithine/N-succinyldiaminopimelate aminotransferase: R50912_31455.
(5) N-Acetylornithine <=> L-Ornithine. N-Acetylornithine + L-Glutamate <=> L-Ornithine + N-Acetyl-L-glutamate (R02282, EC 2.3.1.35). Catalysed by glutamate N-acetyltransferase / amino-acid N-acetyltransferase: R50912_31465.

[Guanine ribonucleotide biosynthesis, IMP => GDP,GTP (module M00050, complete in this genome)]
(1) IMP <=> Xanthosine 5'-phosphate. IMP + NAD+ + H2O <=> Xanthosine 5'-phosphate + NADH + H+ (R01130, EC 1.1.1.205). Catalysed by IMP dehydrogenase: R50912_00405, R50912_27095.
(2) Xanthosine 5'-phosphate <=> GMP. ATP + Xanthosine 5'-phosphate + Ammonia <=> AMP + Diphosphate + GMP (R01230, EC 6.3.5.2). Catalysed by GMP synthase (glutamine-hydrolysing): R50912_03320. Alternatively: ATP + Xanthosine 5'-phosphate + L-Glutamine + H2O <=> AMP + Diphosphate + GMP + L-Glutamate (R01231, EC 6.3.5.2). Catalysed by GMP synthase (glutamine-hydrolysing): R50912_03320.
(3) GMP <=> GDP. ATP + GMP <=> ADP + GDP (R00332, EC 2.7.4.8). Catalysed by guanylate kinase: R50912_14855.
(4) GDP <=> GTP. ATP + GDP <=> ADP + GTP (R00330, EC 2.7.4.6). Catalysed by nucleoside-diphosphate kinase: R50912_21915.

[Pyrimidine ribonucleotide biosynthesis, UMP => UDP/UTP,CDP/CTP (module M00052, complete in this genome)]
(1) UMP <=> UDP. ATP + UMP <=> ADP + UDP (R00158, EC 2.7.4.22). Catalysed by uridylate kinase: pyrH (R50912_19850).
(2) UDP <=> UTP. ATP + UDP <=> ADP + UTP (R00156, EC 2.7.4.6). Catalysed by nucleoside-diphosphate kinase: R50912_21915.
(3) UTP <=> CTP. ATP + UTP + Ammonia <=> ADP + Orthophosphate + CTP (R00571, EC 6.3.4.2). Catalysed by CTP synthase: R50912_00575. Alternatively: ATP + UTP + L-Glutamine + H2O <=> ADP + Orthophosphate + CTP + L-Glutamate (R00573, EC 6.3.4.2). Catalysed by CTP synthase: R50912_00575.
(4) CTP <=> CDP. ATP + CDP <=> ADP + CTP (R00570, EC 2.7.4.6). Catalysed by nucleoside-diphosphate kinase: R50912_21915.

[Glucuronate degradation, glucuronate => pyruvate + glyceraldehyde-3P (module M00061, complete in this genome)]
(1) D-Glucuronate <=> D-Fructuronate (R01482, EC 5.3.1.12). Catalysed by glucuronate isomerase: R50912_16585, R50912_23350.
(2) D-Fructuronate <=> D-Mannonate. D-Mannonate + NAD+ <=> D-Fructuronate + NADH + H+ (R02454, EC 1.1.1.57). Catalysed by fructuronate reductase: R50912_23670.
(3) D-Mannonate <=> 2-Dehydro-3-deoxy-D-gluconate. D-Mannonate <=> 2-Dehydro-3-deoxy-D-gluconate + H2O (R05606, EC 4.2.1.8). Catalysed by mannonate dehydratase: R50912_23665.
(4) 2-Dehydro-3-deoxy-D-gluconate <=> 2-Dehydro-3-deoxy-6-phospho-D-gluconate. ATP + 2-Dehydro-3-deoxy-D-gluconate <=> ADP + 2-Dehydro-3-deoxy-6-phospho-D-gluconate (R01541, EC 2.7.1.45). Catalysed by 2-dehydro-3-deoxygluconokinase: R50912_09140, R50912_25995, R50912_29975.
(5) 2-Dehydro-3-deoxy-6-phospho-D-gluconate <=> Pyruvate + D-Glyceraldehyde 3-phosphate. 2-Dehydro-3-deoxy-6-phospho-D-gluconate <=> D-Glyceraldehyde 3-phosphate + Pyruvate (R05605, EC 4.1.2.14). Catalysed by 2-dehydro-3-deoxyphosphogluconate aldolase / (4S)-4-hydroxy-2-oxoglutarate aldolase: R50912_25990.

[Pantothenate biosynthesis, valine/L-aspartate => pantothenate (module M00119, complete in this genome)]
(1) L-Valine <=> 3-Methyl-2-oxobutanoic acid. Reaction R01214 (R50912_26850), as in step 5 of module M00019.
(2) 3-Methyl-2-oxobutanoic acid <=> 2-Dehydropantoate. 5,10-Methylenetetrahydrofolate + 3-Methyl-2-oxobutanoic acid + H2O <=> Tetrahydrofolate + 2-Dehydropantoate (R01226, EC 2.1.2.11). Catalysed by 3-methyl-2-oxobutanoate hydroxymethyltransferase: R50912_21735.
(3) 2-Dehydropantoate <=> (R)-Pantoate. (R)-Pantoate + NADP+ <=> 2-Dehydropantoate + NADPH + H+ (R02472, EC 1.1.1.169). Catalysed by 2-dehydropantoate 2-reductase: R50912_16950, R50912_17515, R50912_25540.
(4) New starting compound: L-Aspartate <=> beta-Alanine. L-Aspartate <=> beta-Alanine + CO2 (R00489, EC 4.1.1.11). Catalysed by aspartate 1-decarboxylase: R50912_21725.
(5) (R)-Pantoate + beta-Alanine <=> Pantothenate. ATP + (R)-Pantoate + beta-Alanine <=> AMP + Diphosphate + Pantothenate (R02473, EC 6.3.2.1). Catalysed by pantoate--beta-alanine ligase: R50912_21730.

[Coenzyme A biosynthesis, pantothenate => CoA (module M00120, complete in this genome)]
(1) Pantothenate <=> D-4'-Phosphopantothenate. ATP + Pantothenate <=> ADP + D-4'-Phosphopantothenate (R03018, EC 2.7.1.33). Catalysed by type III pantothenate kinase: R50912_00320.
(2) D-4'-Phosphopantothenate <=> (R)-4'-Phosphopantothenoyl-L-cysteine. CTP + D-4'-Phosphopantothenate + L-Cysteine <=> CMP + Diphosphate + (R)-4'-Phosphopantothenoyl-L-cysteine (R04231, EC 6.3.2.5). Catalysed by phosphopantothenoylcysteine decarboxylase / phosphopantothenate---cysteine ligase: R50912_14865.
(3) (R)-4'-Phosphopantothenoyl-L-cysteine <=> Pantetheine 4'-phosphate. (R)-4'-Phosphopantothenoyl-L-cysteine <=> Pantetheine 4'-phosphate + CO2 (R03269, EC 4.1.1.36). Catalysed by phosphopantothenoylcysteine decarboxylase / phosphopantothenate---cysteine ligase: R50912_14865.
(4) Pantetheine 4'-phosphate <=> Dephospho-CoA. ATP + Pantetheine 4'-phosphate <=> Diphosphate + Dephospho-CoA (R03035, EC 2.7.7.3). Catalysed by pantetheine-phosphate adenylyltransferase: coaD (R50912_15955).
(5) Dephospho-CoA <=> CoA. ATP + Dephospho-CoA <=> ADP + CoA (R00130, EC 2.7.1.24). Catalysed by dephospho-CoA kinase: R50912_11085.

[Galacturonate degradation, bacteria, galacturonate => pyruvate + glyceraldehyde-3P (module M00631, complete in this genome)]
(1) D-Galacturonate <=> D-Tagaturonate (R01983, EC 5.3.1.12). Catalysed by glucuronate isomerase: R50912_16585, R50912_23350.
(2) D-Tagaturonate <=> D-Altronate. D-Altronate + NAD+ <=> D-Tagaturonate + NADH + H+ (R02555, EC 1.1.1.58). Catalysed by tagaturonate reductase: R50912_23340.
(3) D-Altronate <=> 2-Dehydro-3-deoxy-D-gluconate. D-Altronate <=> 2-Dehydro-3-deoxy-D-gluconate + H2O (R01540, EC 4.2.1.7). Catalysed by altronate hydrolase: R50912_23345.
(4) 2-Dehydro-3-deoxy-D-gluconate <=> 2-Dehydro-3-deoxy-6-phospho-D-gluconate. Reaction R01541 (R50912_09140, R50912_25995, R50912_29975), as in step 4 of module M00061.
